One subsystem of AGORA2 Bacillus cereus VD142, a genome-scale metabolic model of Bacillus cereus VD142, version 2.01: 10 reactions and 11 genes.

reaction | equation | compartment | EC | gene rule | PMID
Erythrose 4-phosphate dehydrogenase | D-Erythrose 4-phosphate + H2O + NAD+ <=> 4-Phospho-D-erythronate + 2 H+ + NADH | cytosol | 1.2.1.72 | 718224.3.4303.peg | -
Erythronate 4-phosphate (4per) dehydrogenase | 4-Phospho-D-erythronate + NAD+ <=> H+ + NADH + 2-Oxo-3-hydroxy-4-phosphobutanoate | cytosol | 1.1.1.290 | 718224.3.189_4.peg | -
O-Phospho-4-hydroxy-L-threonine:2-oxoglutarate aminotransferase | L-glutamate + 2-Oxo-3-hydroxy-4-phosphobutanoate <=> 2-Oxoglutarate + O-Phospho-4-hydroxy-L-threonine | cytosol | 2.6.1.52 | 718224.3.188.peg | -
4-Hydroxy-L-threonine synthase | H2O + O-Phospho-4-hydroxy-L-threonine => 4-Hydroxy-L-threonine + phosphate | cytosol | 4.2.3.1 | WP_000276430.1 or IC3_RS05615 | -
Pyridoxine biosynthesis glutamine amidotransferase | Glyceraldehyde 3-phosphate + L-glutamine + D-ribulose 5-phosphate(2-) => L-glutamate + 3 H2O + H+ + phosphate + Pyridoxal 5-phosphate | cytosol | 2.4.2.- | IC3_RS19670 or IC3_RS19675 | -
Pyridoxamine Kinase | ATP + Pyridoxamine => ADP + H+ + Pyridoxamine 5-phosphate | cytosol | 2.7.1.35 | IC3_RS05620 or WP_002086142.1 | -
Pyridoxamine 5-Phosphate Oxidase | H2O + O2 + Pyridoxamine 5-phosphate => Hydrogen peroxide + Ammonium + Pyridoxal 5-phosphate | cytosol | 1.4.3.5 | IC3_RS15675 | -
Pyridoxal Kinase | ATP + Pyridoxal => ADP + H+ + Pyridoxal 5-phosphate | cytosol | 2.7.1.35 | 718224.3.4582_12.peg | -
Pyridoxine Kinase | ATP + Pyridoxine => ADP + H+ + Pyridoxine 5-phosphate | cytosol | 2.7.1.35 | WP_002086142.1 or IC3_RS05620 | -
pyridoxine 5-phosphate oxidase (anaerboic | NAD+ + Pyridoxine 5-phosphate => H+ + NADH + Pyridoxal 5-phosphate | cytosol | 1.4.3.5 | - | -

Genes: WP_000276430.1, IC3_RS05615, 718224.3.4303.peg, 718224.3.188.peg, 718224.3.189_4.peg, IC3_RS19670, IC3_RS19675, IC3_RS15675, IC3_RS05620, WP_002086142.1, 718224.3.4582_12.peg

Subsystem: Vitamin B6 metabolism